Others in Shigella dysenteriae 225 75
Subsystem of AGORA2 Shigella dysenteriae 225 75, a genome-scale metabolic model of Shigella dysenteriae 225 75, version 2.01. It holds 3 reactions and 3 genes.

1. 2,3-dihydroxybenzoate adenylate synthase (DHBS), EC 2.7.7.58
   2,3-Dihydroxybenzoate + ATP + proton -> (2,3-Dihydroxybenzoyl)adenylate + Diphosphate  (cytosol)
   Genes: BD80_RS18715

2. NADPH protein-disulfide oxidoreductase (PRODTHLOX)
   Nicotinamide adenine dinucleotide phosphate + Protein dithiol <-> proton + Nicotinamide adenine dinucleotide phosphate - reduced + Protein disulfide  (cytosol)
   Genes: BD80_RS01005

3. Peptide-methionine thioredoxin-disulfide S-oxidoreductase (TRDOXOX)
   Water + Peptide-L-methionine + Oxidized thioredoxin <-> Peptide-L-methionine (R)-S-oxide + Reduced thioredoxin  (cytosol)
   Genes: BD80_RS13035